# Cardiolipin Biosynthesis CL(a-13:0/i-15:0/17:0/i-18:0) (SMP0506842)

Organism: Mus musculus
Category: Metabolite Pathway / Metabolic

## Summary
Cardiolipin (CL) is an important component of the inner mitochondrial membrane where it constitutes about 20% of the total lipid composition. It is essential for the optimal function of numerous enzymes that are involved in mitochondrial energy metabolism (Wikipedia). Cardiolipin biosynthesis occurs mainly in the mitochondria, but there also exists an alternative synthesis route for CDP-diacylglycerol that takes place in the endoplasmic reticulum. This second route may supplement this pathway. All membrane-localized enzymes are coloured dark green in the image. First, dihydroxyacetone phosphate (or glycerone phosphate) from glycolysis is used by the cytosolic enzyme glycerol-3-phosphate dehydrogenase [NAD(+)] to synthesize sn-glycerol 3-phosphate. Second, the mitochondrial outer membrane enzyme glycerol-3-phosphate acyltransferase esterifies an acyl-group to the sn-1 position of sn-glycerol 3-phosphate to form 1-acyl-sn-glycerol 3-phosphate (lysophosphatidic acid or LPA). Third, the enzyme 1-acyl-sn-glycerol-3-phosphate acyltransferase converts LPA into phosphatidic acid (PA or 1,2-diacyl-sn-glycerol 3-phosphate) by esterifying an acyl-group to the sn-2 position of the glycerol backbone. PA is then transferred to the inner mitochondrial membrane to continue cardiolipin synthesis. Fourth, magnesium-dependent phosphatidate cytidylyltransferase catalyzes the conversion of PA into CDP-diacylglycerol. Fifth, CDP-diacylglycerol--glycerol-3-phosphate 3-phosphatidyltransferase synthesizes phosphatidylglycerophosphate (PGP). Sixth, phosphatidylglycerophosphatase and protein-tyrosine phosphatase dephosphorylates PGP to form phosphatidylglycerol (PG). Last, cardiolipin synthase catalyzes the synthesis of cardiolipin by transferring a phosphatidyl group from a second CDP-diacylglycerol to PG. It requires a divalent metal cation cofactor.

## Proteins
Glycerol-3-phosphate dehydrogenase [NAD(+)], cytoplasmic (Gpd1, P13707); 1-Acyl-sn-glycerol-3-phosphate acyltransferase epsilon (Agpat5, Q9D1E8); Phosphatidate cytidylyltransferase 2 (Cds2, Q99L43); CDP-diacylglycerol--glycerol-3-phosphate 3-phosphatidyltransferase, mitochondrial (Pgs1, Q8BHF7); Phosphatidylglycerophosphatase and protein-tyrosine phosphatase 1 (Ptpmt1, Q66GT5)

## Metabolites
Anteisotridecanoyl-CoA; CDP-DG(a-13:0/i-15:0); Cytidine monophosphate; Cytidine triphosphate; Dihydroxyacetone phosphate; Glycerol 3-phosphate; Isopentadecanoyl-CoA; LysoPA(a-13:0/0:0); NAD; NADH; PA(a-13:0/i-15:0); PG(16:0/16:0); PGP(a-13:0/i-15:0)

## Reactions among these elements
1. Dihydroxyacetone phosphate + NADH => Glycerol 3-phosphate + NAD; catalyst: Glycerol-3-phosphate dehydrogenase [NAD(+)], cytoplasmic (Gpd1)
2. Anteisotridecanoyl-CoA + Glycerol 3-phosphate => Coenzyme A + LysoPA(a-13:0/0:0); catalyst: Glycerol-3-phosphate acyltransferase
3. LysoPA(a-13:0/0:0) + Isopentadecanoyl-CoA => PA(a-13:0/i-15:0) + Coenzyme A; catalyst: 1-Acyl-sn-glycerol-3-phosphate acyltransferase epsilon
4. Cytidine triphosphate + PA(a-13:0/i-15:0) => Pyrophosphate + CDP-DG(a-13:0/i-15:0); catalyst: Phosphatidate cytidylyltransferase 2
5. CDP-DG(a-13:0/i-15:0) + Glycerol 3-phosphate => PGP(a-13:0/i-15:0) + Cytidine monophosphate; catalyst: CDP-diacylglycerol--glycerol-3-phosphate 3-phosphatidyltransferase, mitochondrial

## References
PMID 3027100, PMID 3755721, PMID 3015943, PMID 1721057, PMID 16682971, PMID 16141072